phaeogem Ectocarpus sp6 SP, a genome-scale metabolic model of Ectocarpus: subsystems with one or two reactions (part 7 of 11)

NAD phosphorylation and dephosphorylation
1. ATP:NAD+ 2'-phosphotransferase (NAD-KIN-RXN)
   NAD+ + ATP -> H+ + NADP+ + ADP  (cytosol)
   Genes: (Ecto_sp6_S_contig100_699_1) or (Ecto_sp6_S_contig24_7414_1) or (Ecto_sp6_S_contig47_12817_1) or (Ecto_sp6_S_contig2_5726_1) or (Ecto_sp6_S_contig47_12817_1 and Ecto_sp6_S_contig24_7414_1) or (Ecto_sp6_S_contig21_6665_1) or (Ecto_sp6_S_contig16_4495_1) or (Ecto_sp6_S_contig11_1234_1) or (Ecto_sp6_S_contig44_12357_1) or (Ecto_sp6_S_contig19_5557_1)

NADH to cytochrome bd oxidase electron transfer I
1. NADH dehydrogenase (ubiquinone-8 ) (NADH-DEHYDROG-A-RXN)
   NADH [cytosol] + a ubiquinone [cytosol] + 5 H+ [cytosol] <-> 4 H+ [extracellular] + NAD+ [cytosol] + a ubiquinol [cytosol]
   Genes: (Ecto_sp6_S_contig323_9820_1) or (Ecto_sp6_S_contig75_16633_1) or (Ecto_sp6_S_contig2_5789_1) or (Ecto_sp6_S_contig2_5957_1) or (Ecto_sp6_S_contig52_13695_1) or (Ecto_sp6_S_contig81_17354_1 and Ecto_sp6_S_contig81_17353_1) or (Ecto_sp6_S_contig1_4_1) or (Ecto_sp6_S_contig8_16985_1) or (Ecto_sp6_S_contig35_10482_1) or (Ecto_sp6_S_contig28_8480_1) or (Ecto_sp6_S_contig7_15854_1) or (Ecto_sp6_S_contig41_11965_1) or (Ecto_sp6_S_contig328_9838_1) or (Ecto_sp6_S_contig51_13545_1) or (Ecto_sp6_S_contig38_10933_1) or (Ecto_sp6_S_contig40_11714_1) or (Ecto_sp6_S_contig34_10163_1) or (Ecto_sp6_S_contig2_6084_1 and Ecto_sp6_S_contig328_9839_1) or (Ecto_sp6_S_contig328_9839_1) or (Ecto_sp6_S_contig81_17354_1) or (Ecto_sp6_S_contig7_16145_1) or (Ecto_sp6_S_contig323_9813_1 and Ecto_sp6_S_contig328_9836_1) or (Ecto_sp6_S_contig27_8144_1) or (Ecto_sp6_S_contig62_15070_1) or (Ecto_sp6_S_contig2_5982_1) or (Ecto_sp6_S_contig328_9835_1) or (Ecto_sp6_S_contig24_7415_1) or (Ecto_sp6_S_contig81_17353_1) or (Ecto_sp6_S_contig21_6575_1) or (Ecto_sp6_S_contig122_2319_1) or (Ecto_sp6_S_contig2_6082_1) or (Ecto_sp6_S_contig26_8003_1) or (Ecto_sp6_S_contig10_434_1) or (Ecto_sp6_S_contig42_12146_1)

NADH to cytochrome bo oxidase electron transfer I
1. NADH dehydrogenase (ubiquinone-8 ) (NADH-DEHYDROG-A-RXN)
   NADH [cytosol] + a ubiquinone [cytosol] + 5 H+ [cytosol] <-> 4 H+ [extracellular] + NAD+ [cytosol] + a ubiquinol [cytosol]
   Genes: (Ecto_sp6_S_contig323_9820_1) or (Ecto_sp6_S_contig75_16633_1) or (Ecto_sp6_S_contig2_5789_1) or (Ecto_sp6_S_contig2_5957_1) or (Ecto_sp6_S_contig52_13695_1) or (Ecto_sp6_S_contig81_17354_1 and Ecto_sp6_S_contig81_17353_1) or (Ecto_sp6_S_contig1_4_1) or (Ecto_sp6_S_contig8_16985_1) or (Ecto_sp6_S_contig35_10482_1) or (Ecto_sp6_S_contig28_8480_1) or (Ecto_sp6_S_contig7_15854_1) or (Ecto_sp6_S_contig41_11965_1) or (Ecto_sp6_S_contig328_9838_1) or (Ecto_sp6_S_contig51_13545_1) or (Ecto_sp6_S_contig38_10933_1) or (Ecto_sp6_S_contig40_11714_1) or (Ecto_sp6_S_contig34_10163_1) or (Ecto_sp6_S_contig2_6084_1 and Ecto_sp6_S_contig328_9839_1) or (Ecto_sp6_S_contig328_9839_1) or (Ecto_sp6_S_contig81_17354_1) or (Ecto_sp6_S_contig7_16145_1) or (Ecto_sp6_S_contig323_9813_1 and Ecto_sp6_S_contig328_9836_1) or (Ecto_sp6_S_contig27_8144_1) or (Ecto_sp6_S_contig62_15070_1) or (Ecto_sp6_S_contig2_5982_1) or (Ecto_sp6_S_contig328_9835_1) or (Ecto_sp6_S_contig24_7415_1) or (Ecto_sp6_S_contig81_17353_1) or (Ecto_sp6_S_contig21_6575_1) or (Ecto_sp6_S_contig122_2319_1) or (Ecto_sp6_S_contig2_6082_1) or (Ecto_sp6_S_contig26_8003_1) or (Ecto_sp6_S_contig10_434_1) or (Ecto_sp6_S_contig42_12146_1)

menaquinol-4 biosynthesis II
1. NADH dehydrogenase (quinone) (NADH-DEHYDROGENASE-QUINONE-RXN)
   NADH + menadione + H+ -> NAD+ + menadiol  (cytosol)
   Genes: (Ecto_sp6_S_contig8_16985_1) or (Ecto_sp6_S_contig40_11714_1) or (Ecto_sp6_S_contig34_10163_1) or (Ecto_sp6_S_contig328_9838_1) or (Ecto_sp6_S_contig75_16633_1) or (Ecto_sp6_S_contig35_10482_1) or (Ecto_sp6_S_contig2_5982_1) or (Ecto_sp6_S_contig2_5789_1) or (Ecto_sp6_S_contig27_8144_1) or (Ecto_sp6_S_contig21_6575_1)

CMP-N-acetylneuraminate biosynthesis I (eukaryotes)
1. ATP:N-acyl-D-mannosamine 6-phosphotransferase (NANK-RXN)
   N-Acetyl-D-mannosamine + ATP -> H+ + N-acetyl-D-mannosamine 6-phosphate + ADP  (cytosol)
   Genes: Ecto_sp6_S_contig19_5569_1
2. RXN-9987
   UDP-N-acetyl-α-D-glucosamine + H2O -> N-acetyl-α-D-mannosamine + UDP + H+  (cytosol)
   Genes: Ecto_sp6_S_contig19_5569_1

N-acetylneuraminate and N-acetylmannosamine degradation I
1. ATP:N-acyl-D-mannosamine 6-phosphotransferase (NANK-RXN)
   N-Acetyl-D-mannosamine + ATP -> H+ + N-acetyl-D-mannosamine 6-phosphate + ADP  (cytosol)
   Genes: Ecto_sp6_S_contig19_5569_1

aromatic polyketides biosynthesis
1. rxn01178 (NARINGENIN-CHALCONE-SYNTHASE-RXN)
   3 H+ + 3 malonyl-CoA + (E)-4-coumaroyl-CoA -> naringenin chalcone + 3 CO2 + 4 coenzyme A  (cytosol)
   Genes: (Ecto_sp6_S_contig26_7995_1) or (Ecto_sp6_S_contig37_10693_1) or (Ecto_sp6_S_contig15_4059_1) or (Ecto_sp6_S_contig37_10693_1 and Ecto_sp6_S_contig26_7995_1) or (Ecto_sp6_S_contig37_10693_1 and Ecto_sp6_S_contig26_7995_1 and Ecto_sp6_S_contig15_4059_1)

nitrate reduction V (assimilatory)
1. NADPH:nitrate oxidoreductase (NITRATE-REDUCTASE-NADPH-RXN)
   H+ + nitrate + NADPH -> nitrite + H2O + NADP+  (cytosol)
   Genes: (Ecto_sp6_S_contig20_6108_1) or (Ecto_sp6_S_contig41_11958_1) or (Ecto_sp6_S_contig50_13472_1)
2. ammonium-hydroxide:NADP+ oxidoreductase (RXN0-6377)
   nitrite + 3 NAD(P)H + 5 H+ -> ammonium + 3 NAD(P)+ + 2 H2O  (cytosol)
   Genes: (Ecto_sp6_S_contig126_2461_1 and Ecto_sp6_S_contig179_5131_1) or (Ecto_sp6_S_contig146_3847_1) or (Ecto_sp6_S_contig19_5501_1) or (Ecto_sp6_S_contig54_13997_1) or (Ecto_sp6_S_contig23_7239_1) or (Ecto_sp6_S_contig54_13998_1) or (Ecto_sp6_S_contig73_16438_1) or (Ecto_sp6_S_contig126_2461_1) or (Ecto_sp6_S_contig179_5131_1)

nitrate reduction VII (denitrification)
1. nitrite reductase (NO-forming) (NITRITE-REDUCTASE-CYTOCHROME-RXN)
   nitrite + a reduced c-type cytochrome + 2 H+ -> nitric oxide + H2O + an oxidized c-type cytochrome  (cytosol)
   Genes: (Ecto_sp6_S_contig89_17921_1) or (Ecto_sp6_S_contig170_4986_1) or (Ecto_sp6_S_contig170_4987_1)

nitrite-dependent anaerobic methane oxidation
1. nitrite reductase (NO-forming) (NITRITE-REDUCTASE-CYTOCHROME-RXN)
   nitrite + a reduced c-type cytochrome + 2 H+ -> nitric oxide + H2O + an oxidized c-type cytochrome  (cytosol)
   Genes: (Ecto_sp6_S_contig89_17921_1) or (Ecto_sp6_S_contig170_4986_1) or (Ecto_sp6_S_contig170_4987_1)

nitrifier denitrification
1. nitrite reductase (NO-forming) (NITRITE-REDUCTASE-CYTOCHROME-RXN)
   nitrite + a reduced c-type cytochrome + 2 H+ -> nitric oxide + H2O + an oxidized c-type cytochrome  (cytosol)
   Genes: (Ecto_sp6_S_contig89_17921_1) or (Ecto_sp6_S_contig170_4986_1) or (Ecto_sp6_S_contig170_4987_1)

ammonia oxidation II (anaerobic)
1. nitrite reductase (NO-forming) (NITRITE-REDUCTASE-CYTOCHROME-RXN)
   nitrite + a reduced c-type cytochrome + 2 H+ -> nitric oxide + H2O + an oxidized c-type cytochrome  (cytosol)
   Genes: (Ecto_sp6_S_contig89_17921_1) or (Ecto_sp6_S_contig170_4986_1) or (Ecto_sp6_S_contig170_4987_1)

hydroxymethylpyrimidine salvage
1. ATP:4-amino-5-hydroxymethyl-2-methylpyrimidine 5-phosphotransferase (OHMETPYRKIN-RXN)
   ATP + 4-amino-2-methyl-5-pyrimidinemethanol -> H+ + ADP + 4-amino-2-methyl-5-(phosphooxymethyl)pyrimidine  (cytosol)
   Genes: (Ecto_sp6_S_contig33_9891_1) or (Ecto_sp6_S_contig121_2268_1)
2. ATP:4-amino-2-methyl-5-phosphomethylpyrimidine phosphotransferase (PYRIMSYN3-RXN)
   4-amino-2-methyl-5-(phosphooxymethyl)pyrimidine + ATP -> 4-amino-2-methyl-5-(diphosphooxymethyl)pyrimidine + ADP  (cytosol)
   Genes: (Ecto_sp6_S_contig121_2268_1) or (Ecto_sp6_S_contig33_9891_1)

L-citrulline degradation
1. Carbamoyl-phosphate:L-ornithine carbamoyltransferase (ORNCARBAMTRANSFER-RXN)
   L-ornithine + carbamoyl phosphate <-> H+ + L-citrulline + phosphate  (cytosol)
   Genes: (Ecto_sp6_S_contig21_6561_1) or (Ecto_sp6_S_contig51_13599_1)
2. cyanase (RXN0-5222)
   carbamate + 2 H+ -> CO2 + ammonium  (cytosol)

L-ornithine degradation II (Stickland reaction)
1. Carbamoyl-phosphate:L-ornithine carbamoyltransferase (ORNCARBAMTRANSFER-RXN)
   L-ornithine + carbamoyl phosphate <-> H+ + L-citrulline + phosphate  (cytosol)
   Genes: (Ecto_sp6_S_contig21_6561_1) or (Ecto_sp6_S_contig51_13599_1)

superpathway of ornithine degradation
1. L-Ornithine carboxy-lyase (ORNDECARBOX-RXN)
   H+ + L-ornithine -> CO2 + putrescine  (cytosol)
   Genes: (Ecto_sp6_S_contig28_8386_1) or (Ecto_sp6_S_contig49_13090_1) or (Ecto_sp6_S_contig11_1184_1) or (Ecto_sp6_S_contig28_8386_1 and Ecto_sp6_S_contig11_1184_1) or (Ecto_sp6_S_contig32_9636_1)
2. rxn05118 (RXN-6423)
   4-aminobutanal <-> 1-pyrroline + H2O  (cytosol)

L-proline biosynthesis II (from arginine)
1. L-Ornithine ammonia-lyase(cyclizing) (ORNITHINE-CYCLODEAMINASE-RXN)
   L-ornithine -> L-proline + ammonium  (cytosol)
   Genes: Ecto_sp6_S_contig24_7362_1

L-ornithine degradation I (L-proline biosynthesis)
1. L-Ornithine ammonia-lyase(cyclizing) (ORNITHINE-CYCLODEAMINASE-RXN)
   L-ornithine -> L-proline + ammonium  (cytosol)
   Genes: Ecto_sp6_S_contig24_7362_1

chloramphenicol biosynthesis
1. chorismate:L-glutamine aminotransferase (PABASYN-RXN)
   chorismate + L-glutamine -> 4-amino-4-deoxychorismate + L-glutamate  (cytosol)
   Genes: Ecto_sp6_S_contig16_4412_1

phosphopantothenate biosynthesis II
1. ATP:pantothenate 4'-phosphotransferase (PANTOTHENATE-KIN-RXN)
   (R)-pantothenate + ATP -> H+ + (R)-4'-phosphopantothenate + ADP  (cytosol)
   Genes: (Ecto_sp6_S_contig76_16745_1) or (Ecto_sp6_S_contig102_864_1) or (Ecto_sp6_S_contig68_15686_1)

superpathway of coenzyme A biosynthesis III (mammals)
1. ATP:pantothenate 4'-phosphotransferase (PANTOTHENATE-KIN-RXN)
   (R)-pantothenate + ATP -> H+ + (R)-4'-phosphopantothenate + ADP  (cytosol)
   Genes: (Ecto_sp6_S_contig76_16745_1) or (Ecto_sp6_S_contig102_864_1) or (Ecto_sp6_S_contig68_15686_1)

CO2 fixation into oxaloacetate (anaplerotic)
1. phosphoenolpyruvate carboxylase (PEPCARBOX-RXN)
   phosphoenolpyruvate + hydrogencarbonate -> phosphate + oxaloacetate  (cytosol)
   Genes: (Ecto_sp6_S_contig27_8229_1) or (Ecto_sp6_S_contig64_15309_1)
2. Carbonic acid hydro-lyase (RXN0-5224)
   hydrogencarbonate + H+ <-> CO2 + H2O  (cytosol)
   Genes: (Ecto_sp6_S_contig33_9982_1) or (Ecto_sp6_S_contig11_1319_1) or (Ecto_sp6_S_contig47_12732_1) or (Ecto_sp6_S_contig5_13124_1) or (Ecto_sp6_S_contig47_12732_1 and Ecto_sp6_S_contig33_9982_1) or (Ecto_sp6_S_contig25_7697_1) or (Ecto_sp6_S_contig15_4167_1)

Methanobacterium thermoautotrophicum biosynthetic metabolism
1. phosphoenolpyruvate carboxylase (PEPCARBOX-RXN)
   phosphoenolpyruvate + hydrogencarbonate -> phosphate + oxaloacetate  (cytosol)
   Genes: (Ecto_sp6_S_contig27_8229_1) or (Ecto_sp6_S_contig64_15309_1)
2. Pyruvate:carbon-dioxide ligase (ADP-forming) (PYRUVATE-CARBOXYLASE-RXN)
   pyruvate + hydrogencarbonate + ATP -> H+ + oxaloacetate + ADP + phosphate  (cytosol)
   Genes: (Ecto_sp6_S_contig5_13131_1 and Ecto_sp6_S_contig299_8751_1) or (Ecto_sp6_S_contig9_18073_1)

D-sorbitol biosynthesis I
1. beta-D-Glucose 6-phosphate ketol-isomerase (PGLUCISOM-RXN)
   α-D-glucose 6-phosphate <-> β-D-fructofuranose 6-phosphate  (cytosol)
   Genes: (Ecto_sp6_S_contig291_8710_1 and Ecto_sp6_S_contig291_8709_1 and Ecto_sp6_S_contig145_3831_1) or (Ecto_sp6_S_contig171_5008_1) or (Ecto_sp6_S_contig8_16970_1 and Ecto_sp6_S_contig276_8315_1) or (Ecto_sp6_S_contig291_8710_1 and Ecto_sp6_S_contig145_3831_1) or (Ecto_sp6_S_contig291_8709_1) or (Ecto_sp6_S_contig145_3831_1) or (Ecto_sp6_S_contig133_3176_1)

sucrose biosynthesis III
1. beta-D-Glucose 6-phosphate ketol-isomerase (PGLUCISOM-RXN)
   α-D-glucose 6-phosphate <-> β-D-fructofuranose 6-phosphate  (cytosol)
   Genes: (Ecto_sp6_S_contig291_8710_1 and Ecto_sp6_S_contig291_8709_1 and Ecto_sp6_S_contig145_3831_1) or (Ecto_sp6_S_contig171_5008_1) or (Ecto_sp6_S_contig8_16970_1 and Ecto_sp6_S_contig276_8315_1) or (Ecto_sp6_S_contig291_8710_1 and Ecto_sp6_S_contig145_3831_1) or (Ecto_sp6_S_contig291_8709_1) or (Ecto_sp6_S_contig145_3831_1) or (Ecto_sp6_S_contig133_3176_1)

L-cysteine biosynthesis IX (Trichomonas vaginalis)
1. 3-Phospho-D-glycerate:NAD+ 2-oxidoreductase (PGLYCDEHYDROG-RXN)
   3-phospho-D-glycerate + NAD+ <-> H+ + 3-phosphooxypyruvate + NADH  (cytosol)
   Genes: (Ecto_sp6_S_contig1_76_1) or (Ecto_sp6_S_contig151_4214_1) or (Ecto_sp6_S_contig32_9799_1)
2. 3-Phosphoserine:2-oxoglutarate aminotransferase (PSERTRANSAM-RXN)
   O-phospho-L-serine + 2-oxoglutarate <-> L-glutamate + 3-phosphooxypyruvate  (cytosol)
   Genes: (Ecto_sp6_S_contig1_76_1) or (Ecto_sp6_S_contig92_18419_1)

phosphatidylglycerol biosynthesis II (non-plastidic)
1. 3-phosphatidyl-1'-glycerol-3'-phosphate synthase (PHOSPHAGLYPSYN-RXN)
   a CDP-diacylglycerol + sn-glycerol 3-phosphate -> CMP + a phosphatidylglycerophosphate + H+  (cytosol)
   Genes: Ecto_sp6_S_contig113_1583_1
2. PGP phosphatase (PGPPHOSPHA-RXN)
   a phosphatidylglycerophosphate + H2O -> a phosphatidylglycerol + phosphate  (cytosol)
   Genes: (Ecto_sp6_S_contig7_15854_1) or (Ecto_sp6_S_contig19_5581_1) or (Ecto_sp6_S_contig45_12484_1)

phosphatidylglycerol biosynthesis I (plastidic)
1. 3-phosphatidyl-1'-glycerol-3'-phosphate synthase (PHOSPHAGLYPSYN-RXN)
   a CDP-diacylglycerol + sn-glycerol 3-phosphate -> CMP + a phosphatidylglycerophosphate + H+  (cytosol)
   Genes: Ecto_sp6_S_contig113_1583_1
2. PGP phosphatase (PGPPHOSPHA-RXN)
   a phosphatidylglycerophosphate + H2O -> a phosphatidylglycerol + phosphate  (cytosol)
   Genes: (Ecto_sp6_S_contig7_15854_1) or (Ecto_sp6_S_contig19_5581_1) or (Ecto_sp6_S_contig45_12484_1)

chitin derivatives degradation
1. N-Acetyl-D-glucosamine 1-phosphate 1,6-phosphomutase (PHOSACETYLGLUCOSAMINEMUT-RXN)
   N-acetyl-D-glucosamine 6-phosphate <-> N-acetyl-α-D-glucosamine 1-phosphate  (cytosol)
   Genes: (Ecto_sp6_S_contig89_17928_1) or (Ecto_sp6_S_contig41_11895_1) or (Ecto_sp6_S_contig89_17935_1 and Ecto_sp6_S_contig89_17937_1 and Ecto_sp6_S_contig89_17964_1 and Ecto_sp6_S_contig89_17929_1 and Ecto_sp6_S_contig89_17970_1) or (Ecto_sp6_S_contig89_17935_1 and Ecto_sp6_S_contig89_17937_1 and Ecto_sp6_S_contig41_11911_1 and Ecto_sp6_S_contig89_17964_1 and Ecto_sp6_S_contig41_11919_1 and Ecto_sp6_S_contig89_17929_1 and Ecto_sp6_S_contig89_17970_1) or (Ecto_sp6_S_contig89_17935_1) or (Ecto_sp6_S_contig89_17929_1) or (Ecto_sp6_S_contig89_17937_1) or (Ecto_sp6_S_contig41_11919_1) or (Ecto_sp6_S_contig41_11911_1) or (Ecto_sp6_S_contig89_17935_1 and Ecto_sp6_S_contig89_17929_1) or (Ecto_sp6_S_contig41_11911_1 and Ecto_sp6_S_contig41_11919_1)

sulfolactate degradation II
1. Acetyl-CoA:orthophosphate acetyltransferase (PHOSACETYLTRANS-RXN)
   phosphate + acetyl-CoA <-> acetyl phosphate + coenzyme A  (cytosol)
   Genes: (Ecto_sp6_S_contig75_16601_1) or (Ecto_sp6_S_contig71_16273_1)

sulfoacetaldehyde degradation I
1. Acetyl-CoA:orthophosphate acetyltransferase (PHOSACETYLTRANS-RXN)
   phosphate + acetyl-CoA <-> acetyl phosphate + coenzyme A  (cytosol)
   Genes: (Ecto_sp6_S_contig75_16601_1) or (Ecto_sp6_S_contig71_16273_1)

peptidoglycan biosynthesis I (meso-diaminopimelate containing)
1. UDP-N-acetylmuramoyl-L-alanyl-D-glutamyl-meso-2,6-diaminopimelyl-D-alanyl-D-alanine:undecaprenyl-phosphate transferase (PHOSNACMURPENTATRANS-RXN)
   UDP-N-acetyl-α-D-muramoyl-L-alanyl-γ-D-glutamyl-meso-2,6-diaminopimeloyl-D-alanyl-D-alanine + di-trans,octa-cis-undecaprenyl phosphate -> Und-PP-Mur2Ac-L-Ala-γ-D-Glu-DAP-D-Ala-D-Ala + UMP  (cytosol)
   Genes: Ecto_sp6_S_contig37_10735_1

phosphatidylethanolamine biosynthesis I
1. CDP-diacylglycerol-L-serine O-phosphatidyltransferase (PHOSPHASERSYN-RXN)
   a CDP-diacylglycerol + L-serine -> CMP + a phosphatidylserine + H+  (cytosol)
   Genes: Ecto_sp6_S_contig4_11435_1
2. PS decarboxylase (PHOSPHASERDECARB-RXN)
   a phosphatidylserine + H+ -> a phosphatidylethanolamine + CO2  (cytosol)
   Genes: (Ecto_sp6_S_contig16_4510_1) or (Ecto_sp6_S_contig116_1748_1)

CDP-6-deoxy-D-gulose biosynthesis
1. alpha-D-Glucose 1-phosphate 1,6-phosphomutase (PHOSPHOGLUCMUT-RXN)
   α-D-glucopyranose 1-phosphate <-> D-glucopyranose 6-phosphate  (cytosol)
   Genes: (Ecto_sp6_S_contig4_11474_1) or (Ecto_sp6_S_contig8_17175_1) or (Ecto_sp6_S_contig41_11895_1) or (Ecto_sp6_S_contig21_6546_1) or (Ecto_sp6_S_contig1_146_1) or (Ecto_sp6_S_contig133_3063_1) or (Ecto_sp6_S_contig162_4680_1) or (Ecto_sp6_S_contig115_1689_1) or (Ecto_sp6_S_contig162_4680_1 and Ecto_sp6_S_contig133_3063_1)

starch degradation III
1. alpha-D-Glucose 1-phosphate 1,6-phosphomutase (PHOSPHOGLUCMUT-RXN)
   α-D-glucopyranose 1-phosphate <-> D-glucopyranose 6-phosphate  (cytosol)
   Genes: (Ecto_sp6_S_contig4_11474_1) or (Ecto_sp6_S_contig8_17175_1) or (Ecto_sp6_S_contig41_11895_1) or (Ecto_sp6_S_contig21_6546_1) or (Ecto_sp6_S_contig1_146_1) or (Ecto_sp6_S_contig133_3063_1) or (Ecto_sp6_S_contig162_4680_1) or (Ecto_sp6_S_contig115_1689_1) or (Ecto_sp6_S_contig162_4680_1 and Ecto_sp6_S_contig133_3063_1)

starch degradation V
1. alpha-D-Glucose 1-phosphate 1,6-phosphomutase (PHOSPHOGLUCMUT-RXN)
   α-D-glucopyranose 1-phosphate <-> D-glucopyranose 6-phosphate  (cytosol)
   Genes: (Ecto_sp6_S_contig4_11474_1) or (Ecto_sp6_S_contig8_17175_1) or (Ecto_sp6_S_contig41_11895_1) or (Ecto_sp6_S_contig21_6546_1) or (Ecto_sp6_S_contig1_146_1) or (Ecto_sp6_S_contig133_3063_1) or (Ecto_sp6_S_contig162_4680_1) or (Ecto_sp6_S_contig115_1689_1) or (Ecto_sp6_S_contig162_4680_1 and Ecto_sp6_S_contig133_3063_1)
2. 4-α-glucosyltransferase (RXN-12193)
   a maltodextrin + D-glucopyranose <-> a maltodextrin + maltose  (cytosol)
   Genes: Ecto_sp6_S_contig6_14720_1

cyclic electron flow
1. Q-cycle (PLASTOQUINOL--PLASTOCYANIN-REDUCTASE-RXN)
   a plastoquinol [cytosol] + 2 an oxidized plastocyanin [cytosol] + 2 H+ [extracellular] -> a plastoquinone [cytosol] + 2 a reduced plastocyanin [cytosol] + 4 H+ [cytosol]
   Genes: Ecto_sp6_S_contig90_18338_1

L-phenylalanine biosynthesis III (cytosolic, plants)
1. Prephenate hydro-lyase (decarboxylating) (PREPHENATEDEHYDRAT-RXN)
   H+ + prephenate <-> CO2 + 3-phenyl-2-oxopropanoate + H2O  (cytosol)
   Genes: (Ecto_sp6_S_contig15_4101_1) or (Ecto_sp6_S_contig84_17559_1) or (Ecto_sp6_S_contig3_9030_1)

3-dimethylallyl-4-hydroxybenzoate biosynthesis
1. prephenate dehydrogenase (NAD+) (PREPHENATEDEHYDROG-RXN)
   prephenate + NAD+ -> 3-(4-hydroxyphenyl)pyruvate + CO2 + NADH  (cytosol)
   Genes: Ecto_sp6_S_contig3_9030_1

L-cysteine biosynthesis VII (from S-sulfo-L-cysteine)
1. glutaredoxin reductase (glutathione) (PRODISULFREDUCT-A-RXN)
   2 glutathione + an oxidized glutaredoxin -> glutathione disulfide + a reduced glutaredoxin  (cytosol)
2. serine O-acetyltransferase (SERINE-O-ACETTRAN-RXN)
   L-serine + acetyl-CoA -> O-acetyl-L-serine + coenzyme A  (cytosol)
   Genes: (Ecto_sp6_S_contig108_1131_1 and Ecto_sp6_S_contig108_1132_1) or (Ecto_sp6_S_contig28_8351_1) or (Ecto_sp6_S_contig19_5491_1) or (Ecto_sp6_S_contig46_12692_1) or (Ecto_sp6_S_contig46_12691_1) or (Ecto_sp6_S_contig108_1132_1) or (Ecto_sp6_S_contig108_1131_1)

glutathione-glutaredoxin redox reactions
1. glutaredoxin reductase (glutathione) (PRODISULFREDUCT-A-RXN)
   2 glutathione + an oxidized glutaredoxin -> glutathione disulfide + a reduced glutaredoxin  (cytosol)

beta-alanine biosynthesis II
1. PROPCOASYN-RXN
   propanoyl-CoA + an oxidized electron-transfer flavoprotein + H+ -> acryloyl-CoA + a reduced electron-transfer flavoprotein  (cytosol)
   Genes: Ecto_sp6_S_contig2_5693_1
2. rxn02261 (RXN-6384)
   3-hydroxypropanoyl-CoA + H2O -> H+ + 3-hydroxypropanoate + coenzyme A  (cytosol)
   Genes: (Ecto_sp6_S_contig85_17662_1) or (Ecto_sp6_S_contig17_4875_1)

(S)-propane-1,2-diol degradation
1. ATP:acetate phosphotransferase (PROPKIN-RXN)
   propanoate + ATP <-> propanoyl phosphate + ADP  (cytosol)
   Genes: Ecto_sp6_S_contig3_9023_1

protein citrullination
1. peptidylarginine deiminase (PROTEIN-ARGININE-DEIMINASE-RXN)
   a [protein]-L-arginine + H2O -> a [protein]-L-citrulline + ammonium  (cytosol)
   Genes: Ecto_sp6_S_contig29_8561_1

protocatechuate degradation I (meta-cleavage pathway)
1. Protocatechuate:oxygen 4,5-oxidoreductase (decyclizing) (PROTOCATECHUATE-45-DIOXYGENASE-RXN)
   dioxygen + protocatechuate -> H+ + 4-carboxy-2-hydroxymuconate-6-semialdehyde  (cytosol)
   Genes: Ecto_sp6_S_contig65_15369_1
2. 4-Hydroxy-4-carboxymethyl-2-oxoglutarate pyruvate-lyase (RXN-2464)
   2-hydroxy-4-oxobutane-1,2,4-tricarboxylate <-> pyruvate + oxaloacetate  (cytosol)
   Genes: Ecto_sp6_S_contig73_16424_1

PRPP biosynthesis
1. ATP:D-ribose-5-phosphate pyrophosphotransferase (PRPPSYN-RXN)
   D-ribose 5-phosphate + ATP <-> H+ + 5-phospho-α-D-ribose 1-diphosphate + AMP  (cytosol)
   Genes: (Ecto_sp6_S_contig152_4231_1) or (Ecto_sp6_S_contig21_6474_1) or (Ecto_sp6_S_contig13_2745_1) or (Ecto_sp6_S_contig137_3318_1 and Ecto_sp6_S_contig48_12840_1) or (Ecto_sp6_S_contig226_7029_1 and Ecto_sp6_S_contig203_6385_1) or (Ecto_sp6_S_contig242_7516_1 and Ecto_sp6_S_contig105_997_1) or (Ecto_sp6_S_contig13_2745_1 and Ecto_sp6_S_contig152_4231_1)

pseudouridine degradation
1. ATP:pseudouridine 5'-phosphotransferase (PSEUDOURIDINE-KINASE-RXN)
   pseudouridine + ATP -> H+ + pseudouridine 5'-phosphate + ADP  (cytosol)
   Genes: Ecto_sp6_S_contig32_9678_1
2. Uracil hydro-lyase (adding D-ribose 5-phosphate) (RXN0-5398)
   D-ribofuranose 5-phosphate + uracil <-> H2O + pseudouridine 5'-phosphate  (cytosol)
   Genes: (Ecto_sp6_S_contig3_9161_1) or (Ecto_sp6_S_contig32_9678_1)

protective electron sinks in the thylakoid membrane (PSII to PTOX)
1. H2O:plastoquinone reductase (light-dependent) (PSII-RXN)
   hν [cytosol] + 2 a plastoquinone [cytosol] + 4 H+ [extracellular] + 2 H2O [cytosol] -> 2 a plastoquinol [cytosol] + 4 H+ [cytosol] + dioxygen [cytosol]
   Genes: (Ecto_sp6_S_contig177_5071_1 and Ecto_sp6_S_contig177_5101_1) or (Ecto_sp6_S_contig177_5102_1) or (Ecto_sp6_S_contig4_11400_1) or (Ecto_sp6_S_contig202_6366_1) or (Ecto_sp6_S_contig26_8030_1)

N-methyl-Δ1-pyrrolinium cation biosynthesis
1. S-Adenosyl-L-methionine:putrescine N-methyltransferase (PUTRESCINE-N-METHYLTRANSFERASE-RXN)
   S-adenosyl-L-methionine + putrescine -> H+ + S-adenosyl-L-homocysteine + N-methylputrescine  (cytosol)
   Genes: Ecto_sp6_S_contig1_156_1

4-amino-2-methyl-5-diphosphomethylpyrimidine biosynthesis
1. 5-amino-1-(5-phospho-D-ribosyl)imidazole formate-lyase (decarboxylating, 4-amino-2-methyl-5-phosphomethylpyrimidine-forming) (PYRIMSYN1-RXN)
   S-adenosyl-L-methionine + 5-amino-1-(5-phospho-β-D-ribosyl)imidazole -> 4-amino-2-methyl-5-(phosphooxymethyl)pyrimidine + 5'-deoxyadenosine + L-methionine + formate + carbon monoxide + 3 H+  (cytosol)
   Genes: Ecto_sp6_S_contig5_13238_1
2. ATP:4-amino-2-methyl-5-phosphomethylpyrimidine phosphotransferase (PYRIMSYN3-RXN)
   4-amino-2-methyl-5-(phosphooxymethyl)pyrimidine + ATP -> 4-amino-2-methyl-5-(diphosphooxymethyl)pyrimidine + ADP  (cytosol)
   Genes: (Ecto_sp6_S_contig121_2268_1) or (Ecto_sp6_S_contig33_9891_1)

pyruvate fermentation to acetate V
1. pyruvate dehydrogenase (NAD+) (PYRUVDEH-RXN)
   pyruvate + NAD+ + coenzyme A -> acetyl-CoA + CO2 + NADH  (cytosol)
   Genes: (Ecto_sp6_S_contig83_17537_1) or (Ecto_sp6_S_contig143_3766_1) or (Ecto_sp6_S_contig50_13440_1) or (Ecto_sp6_S_contig14_3559_1)
2. Succinate:CoA ligase (ADP-forming) (SUCCCOASYN-RXN)
   succinate + coenzyme A + ATP <-> succinyl-CoA + ADP + phosphate  (cytosol)
   Genes: (Ecto_sp6_S_contig29_8607_1) or (Ecto_sp6_S_contig27_8288_1)

superpathway of glycolysis, pyruvate dehydrogenase, TCA, and glyoxylate bypass
1. pyruvate dehydrogenase (NAD+) (PYRUVDEH-RXN)
   pyruvate + NAD+ + coenzyme A -> acetyl-CoA + CO2 + NADH  (cytosol)
   Genes: (Ecto_sp6_S_contig83_17537_1) or (Ecto_sp6_S_contig143_3766_1) or (Ecto_sp6_S_contig50_13440_1) or (Ecto_sp6_S_contig14_3559_1)

rutin degradation
1. quercetin 2,3-dioxygenase (QUERCETIN-23-DIOXYGENASE-RXN)
   quercetin + dioxygen -> 2-protocatechuoylphloroglucinolcarboxylate + carbon monoxide  (cytosol)
   Genes: Ecto_sp6_S_contig34_10166_1

queuosine biosynthesis II (queuine salvage)
1. Q-insertase (QUEUOSINE-TRNA-RIBOSYLTRANSFERASE-RXN)
   a guanine34 in tRNA + queuine -> a queuosine34 in tRNA + guanine  (cytosol)
   Genes: Ecto_sp6_S_contig4_11390_1

2,5-xylenol and 3,5-xylenol degradation
1. (R)-2-Methylmalate hydro-lyase (R-2-METHYLMALATE-DEHYDRATASE-RXN)
   (R)-citramalate <-> citraconate + H2O  (cytosol)
   Genes: (Ecto_sp6_S_contig60_14885_1 and Ecto_sp6_S_contig91_18370_1) or (Ecto_sp6_S_contig116_1752_1) or (Ecto_sp6_S_contig91_18370_1) or (Ecto_sp6_S_contig60_14885_1)

3-methylthiopropanoate biosynthesis
1. 1,2-dihydroxy-5-(methylthio)pent-1-en-3-one:oxygen oxidoreductase (R146-RXN)
   1,2-dihydroxy-5-(methylsulfanyl)pent-1-en-3-one + dioxygen -> H+ + 3-(methylsulfanyl)propanoate + formate + carbon monoxide  (cytosol)
   Genes: (Ecto_sp6_S_contig80_17314_1) or (Ecto_sp6_S_contig2_5904_1) or (Ecto_sp6_S_contig80_17315_1 and Ecto_sp6_S_contig80_17314_1) or (Ecto_sp6_S_contig80_17315_1)

(R)-cysteate degradation
1. (2R)-3-sulfolactate dehydrogenase (NAD+) (R230-RXN)
   (2R)-3-sulfolactate + NAD+ <-> H+ + 3-sulfopyruvate + NADH  (cytosol)
   Genes: Ecto_sp6_S_contig8_17078_1
2. L-Cysteate:2-oxoglutarate aminotransferase (RXN-11737)
   L-cysteate + 2-oxoglutarate <-> 3-sulfopyruvate + L-glutamate  (cytosol)
   Genes: (Ecto_sp6_S_contig57_14301_1) or (Ecto_sp6_S_contig5_13217_1) or (Ecto_sp6_S_contig94_18549_1)

coenzyme M biosynthesis I
1. (2R)-3-sulfolactate dehydrogenase (NAD+) (R230-RXN)
   (2R)-3-sulfolactate + NAD+ <-> H+ + 3-sulfopyruvate + NADH  (cytosol)
   Genes: Ecto_sp6_S_contig8_17078_1

acrylonitrile degradation I
1. Acrylamidase (R311-RXN)
   acrylamide + H2O -> ammonium + acrylate  (cytosol)
   Genes: (Ecto_sp6_S_contig384_11002_1 and Ecto_sp6_S_contig48_12847_1) or (Ecto_sp6_S_contig54_14040_1)

adenosylcobinamide-GDP biosynthesis from cobyrinate a,c-diamide
1. cob(II)yrinic acid-a,c-diamide:FMN oxidoreductase (R343-RXN)
   a [reduced flavoprotein] + 2 cob(II)yrinate a,c-diamide-[corrinoid adenosyltranferase] -> an [oxidized flavoprotein] + 2 cob(I)yrinate a,c-diamide-[corrinoid adenosyltranferase] + 2 H+  (cytosol)

hydrogen to fumarate electron transfer
1. FRD (R601-RXN)
   a menaquinol + fumarate <-> a menaquinone + succinate  (cytosol)
   Genes: (Ecto_sp6_S_contig37_10780_1) or (Ecto_sp6_S_contig81_17373_1) or (Ecto_sp6_S_contig6_14709_1) or (Ecto_sp6_S_contig40_11707_1)

glycerol-3-phosphate to fumarate electron transfer
1. FRD (R601-RXN)
   a menaquinol + fumarate <-> a menaquinone + succinate  (cytosol)
   Genes: (Ecto_sp6_S_contig37_10780_1) or (Ecto_sp6_S_contig81_17373_1) or (Ecto_sp6_S_contig6_14709_1) or (Ecto_sp6_S_contig40_11707_1)
2. glycerol-3-phosphate dehydrogenase (quinone) (RXN-15740)
   a menaquinone + sn-glycerol 3-phosphate -> a menaquinol + glycerone phosphate  (cytosol)
   Genes: (Ecto_sp6_S_contig8_17161_1) or (Ecto_sp6_S_contig25_7758_1) or (Ecto_sp6_S_contig8_17155_1) or (Ecto_sp6_S_contig6_14675_1)

NADH to fumarate electron transfer
1. FRD (R601-RXN)
   a menaquinol + fumarate <-> a menaquinone + succinate  (cytosol)
   Genes: (Ecto_sp6_S_contig37_10780_1) or (Ecto_sp6_S_contig81_17373_1) or (Ecto_sp6_S_contig6_14709_1) or (Ecto_sp6_S_contig40_11707_1)

5,6-dimethylbenzimidazole biosynthesis I (aerobic)
1. ATP:riboflavin 5'-phosphotransferase (RIBOFLAVINKIN-RXN)
   ATP + riboflavin -> ADP + H+ + FMN  (cytosol)
   Genes: (Ecto_sp6_S_contig127_2523_1) or (Ecto_sp6_S_contig25_7719_1)

roseoflavin biosynthesis
1. ATP:riboflavin 5'-phosphotransferase (RIBOFLAVINKIN-RXN)
   ATP + riboflavin -> ADP + H+ + FMN  (cytosol)
   Genes: (Ecto_sp6_S_contig127_2523_1) or (Ecto_sp6_S_contig25_7719_1)

ribose phosphorylation
1. ATP:D-ribose 5-phosphotransferase (RIBOKIN-RXN)
   D-ribofuranose + ATP -> D-ribofuranose 5-phosphate + ADP + H+  (cytosol)
   Genes: (Ecto_sp6_S_contig4_11352_1) or (Ecto_sp6_S_contig51_13569_1) or (Ecto_sp6_S_contig22_6917_1) or (Ecto_sp6_S_contig3_9030_1) or (Ecto_sp6_S_contig144_3786_1) or (Ecto_sp6_S_contig22_6918_1 and Ecto_sp6_S_contig144_3786_1 and Ecto_sp6_S_contig22_6917_1)

canavanine biosynthesis
1. RXN-10
   O-ureido-L-homoserine + L-aspartate + ATP -> H+ + canavaninosuccinate + AMP + diphosphate  (cytosol)
   Genes: Ecto_sp6_S_contig46_12662_1
2. RXN-22
   canavaninosuccinate -> L-canavanine + fumarate  (cytosol)
   Genes: Ecto_sp6_S_contig20_6168_1

methylsalicylate degradation
1. 4-methylsalicylate hydroxylase (RXN-10078)
   4-methylsalicylate + dioxygen + NADH + 2 H+ -> 4-methylcatechol + CO2 + H2O + NAD+  (cytosol)
   Genes: (Ecto_sp6_S_contig16_4581_1) or (Ecto_sp6_S_contig14_3437_1) or (Ecto_sp6_S_contig138_3350_1) or (Ecto_sp6_S_contig32_9680_1)
2. 5-methylsalicylate hydroxylase (RXN-10079)
   5-methylsalicylate + dioxygen + NADH + 2 H+ -> 4-methylcatechol + CO2 + H2O + NAD+  (cytosol)
   Genes: (Ecto_sp6_S_contig14_3437_1) or (Ecto_sp6_S_contig138_3350_1) or (Ecto_sp6_S_contig16_4581_1) or (Ecto_sp6_S_contig32_9680_1)

4-methylcatechol degradation (ortho cleavage)
1. R09226 (RXN-10083)
   4-methyl-3-oxoadipate-enol-lactone + H2O -> 4-methyl-3-oxoadipate + H+  (cytosol)
   Genes: Ecto_sp6_S_contig37_10694_1

3,4-dichlorobenzoate degradation
1. RXN-10425
   5-chloroprotocatechuate + dioxygen -> 6-chloro-2-hydroxy-4-carboxymuconate-6-semialdehyde + H+  (cytosol)
   Genes: Ecto_sp6_S_contig65_15369_1

3-chlorobenzoate degradation II (via protocatechuate)
1. RXN-10425
   5-chloroprotocatechuate + dioxygen -> 6-chloro-2-hydroxy-4-carboxymuconate-6-semialdehyde + H+  (cytosol)
   Genes: Ecto_sp6_S_contig65_15369_1

5-nitroanthranilate degradation
1. 3-Fumarylpyruvate acylhydrolase (RXN-10445)
   3-fumarylpyruvate + H2O -> H+ + fumarate + pyruvate  (cytosol)
   Genes: Ecto_sp6_S_contig10_633_1

gentisate degradation I
1. 3-Fumarylpyruvate acylhydrolase (RXN-10445)
   3-fumarylpyruvate + H2O -> H+ + fumarate + pyruvate  (cytosol)
   Genes: Ecto_sp6_S_contig10_633_1

jasmonoyl-L-isoleucine inactivation
1. RXN-10451
   3'-phosphoadenylyl-sulfate + cis-tuberonic acid -> adenosine 3',5'-bisphosphate + cis-12-sulfojasmonate + H+  (cytosol)
   Genes: Ecto_sp6_S_contig23_7144_1

phosphatidylserine biosynthesis I
1. phosphatidylcholine-serine O-phosphatidyltransferase (RXN-10638)
   a phosphatidylcholine + L-serine -> a phosphatidylserine + choline  (cytosol)
   Genes: (Ecto_sp6_S_contig20_6302_1) or (Ecto_sp6_S_contig4_11435_1)

myxol-2' fucoside biosynthesis
1. RXN-10644
   rhodopin -> 1'-hydroxy-γ-carotene  (cytosol)
   Genes: Ecto_sp6_S_contig35_10401_1

palmitoleate biosynthesis IV (fungi and animals)
1. stearoyl-CoA 9-desaturase (RXN-10664)
   palmitoyl-CoA + 2 a ferrocytochrome b5 + dioxygen + 2 H+ -> 2 H2O + palmitoleoyl-CoA + 2 a ferricytochrome b5  (cytosol)
   Genes: (Ecto_sp6_S_contig99_18842_1) or (Ecto_sp6_S_contig19_5599_1) or (Ecto_sp6_S_contig115_1689_1) or (Ecto_sp6_S_contig94_18557_1) or (Ecto_sp6_S_contig62_15053_1) or (Ecto_sp6_S_contig62_15053_1 and Ecto_sp6_S_contig94_18557_1) or (Ecto_sp6_S_contig26_7875_1)
2. acyl-CoA hydrolase (RXN-10662)
   palmitoleoyl-CoA + H2O -> H+ + palmitoleate + coenzyme A  (cytosol)
   Genes: (Ecto_sp6_S_contig26_7888_1) or (Ecto_sp6_S_contig5_13268_1) or (Ecto_sp6_S_contig3_8827_1) or (Ecto_sp6_S_contig5_13265_1) or (Ecto_sp6_S_contig8_17016_1) or (Ecto_sp6_S_contig58_14377_1) or (Ecto_sp6_S_contig5_13269_1)

sorgoleone biosynthesis
1. stearoyl-CoA 9-desaturase (RXN-10664)
   palmitoyl-CoA + 2 a ferrocytochrome b5 + dioxygen + 2 H+ -> 2 H2O + palmitoleoyl-CoA + 2 a ferricytochrome b5  (cytosol)
   Genes: (Ecto_sp6_S_contig99_18842_1) or (Ecto_sp6_S_contig19_5599_1) or (Ecto_sp6_S_contig115_1689_1) or (Ecto_sp6_S_contig94_18557_1) or (Ecto_sp6_S_contig62_15053_1) or (Ecto_sp6_S_contig62_15053_1 and Ecto_sp6_S_contig94_18557_1) or (Ecto_sp6_S_contig26_7875_1)

esterified suberin biosynthesis
1. HHT (RXN-10749)
   feruloyl-CoA + 16-hydroxypalmitate -> coenzyme A + 16-feruloyloxypalmitate  (cytosol)
   Genes: Ecto_sp6_S_contig43_12246_1

quercetin glucoside biosynthesis (Allium)
1. RXN-10788
   UDP-α-D-glucose + quercetin -> quercetin 4'-O-β-D-glucoside + UDP + H+  (cytosol)
   Genes: (Ecto_sp6_S_contig10_415_1 and Ecto_sp6_S_contig10_414_1 and Ecto_sp6_S_contig72_16421_1) or (Ecto_sp6_S_contig10_415_1 and Ecto_sp6_S_contig72_16421_1)

L-phenylalanine degradation II (anaerobic)
1. L-Phenylalanine:2-oxoglutarate aminotransferase (RXN-10814)
   L-phenylalanine + 2-oxoglutarate <-> 3-phenyl-2-oxopropanoate + L-glutamate  (cytosol)
   Genes: (Ecto_sp6_S_contig5_13217_1) or (Ecto_sp6_S_contig57_14301_1) or (Ecto_sp6_S_contig94_18549_1) or (Ecto_sp6_S_contig16_4473_1)

L-phenylalanine degradation VI (Stickland reaction)
1. L-Phenylalanine:2-oxoglutarate aminotransferase (RXN-10814)
   L-phenylalanine + 2-oxoglutarate <-> 3-phenyl-2-oxopropanoate + L-glutamate  (cytosol)
   Genes: (Ecto_sp6_S_contig5_13217_1) or (Ecto_sp6_S_contig57_14301_1) or (Ecto_sp6_S_contig94_18549_1) or (Ecto_sp6_S_contig16_4473_1)

phenylethylamine degradation I
1. phenylethylamine oxidase (RXN-10817)
   2-phenylethylamine + dioxygen + H2O -> phenylacetaldehyde + ammonium + hydrogen peroxide  (cytosol)
   Genes: (Ecto_sp6_S_contig2_5973_1) or (Ecto_sp6_S_contig44_12373_1) or (Ecto_sp6_S_contig10_431_1) or (Ecto_sp6_S_contig4_11509_1) or (Ecto_sp6_S_contig96_18633_1) or (Ecto_sp6_S_contig41_11904_1) or (Ecto_sp6_S_contig10_508_1 and Ecto_sp6_S_contig10_509_1) or (Ecto_sp6_S_contig26_8000_1) or (Ecto_sp6_S_contig10_508_1) or (Ecto_sp6_S_contig10_509_1)

phosphinothricin tripeptide biosynthesis
1. 1-carboxyvinyl carboxyphosphonate phosphorylmutase (RXN-10827)
   1-carboxyvinyl carboxyphosphonate -> carboxyphosphinopyruvate  (cytosol)
   Genes: Ecto_sp6_S_contig46_12623_1
2. carboxyphosphonopyruvate carboxy-lyase (RXN-10828)
   carboxyphosphinopyruvate + H+ -> 3-(hydroxyphosphinoyl)pyruvate + CO2  (cytosol)
   Genes: Ecto_sp6_S_contig46_12623_1

phosalacine biosynthesis
1. 1-carboxyvinyl carboxyphosphonate phosphorylmutase (RXN-10827)
   1-carboxyvinyl carboxyphosphonate -> carboxyphosphinopyruvate  (cytosol)
   Genes: Ecto_sp6_S_contig46_12623_1
2. carboxyphosphonopyruvate carboxy-lyase (RXN-10828)
   carboxyphosphinopyruvate + H+ -> 3-(hydroxyphosphinoyl)pyruvate + CO2  (cytosol)
   Genes: Ecto_sp6_S_contig46_12623_1

the visual cycle I (vertebrates)
1. retinol: NADP+ oxidoreductase (RXN-10841)
   all-trans-retinol + NADP+ <-> NADPH + all-trans-retinal + H+  (cytosol)
   Genes: (Ecto_sp6_S_contig1_339_1) or (Ecto_sp6_S_contig17_4838_1) or (Ecto_sp6_S_contig104_950_1) or (Ecto_sp6_S_contig33_9903_1 and Ecto_sp6_S_contig137_3315_1) or (Ecto_sp6_S_contig26_7871_1) or (Ecto_sp6_S_contig33_9906_1) or (Ecto_sp6_S_contig22_6870_1)

retinol biosynthesis
1. retinol: NADP+ oxidoreductase (RXN-10841)
   all-trans-retinol + NADP+ <-> NADPH + all-trans-retinal + H+  (cytosol)
   Genes: (Ecto_sp6_S_contig1_339_1) or (Ecto_sp6_S_contig17_4838_1) or (Ecto_sp6_S_contig104_950_1) or (Ecto_sp6_S_contig33_9903_1 and Ecto_sp6_S_contig137_3315_1) or (Ecto_sp6_S_contig26_7871_1) or (Ecto_sp6_S_contig33_9906_1) or (Ecto_sp6_S_contig22_6870_1)

rebeccamycin biosynthesis
1. L-tryptophan:FADH2 oxidoreductase (7-halogenating) (RXN-10842)
   L-tryptophan + FADH2 + chloride + dioxygen -> 7-chloro-L-tryptophan + FAD + 2 H2O  (cytosol)
   Genes: (predicted_L_elsbetiae_contig1407_3036_1_vs_Ecto-sp6_S_contig2) or (predicted_M_clavaeformis_F_contig952_20837_1_vs_Ecto-sp6_S_contig2)

pyrrolnitrin biosynthesis
1. L-tryptophan:FADH2 oxidoreductase (7-halogenating) (RXN-10842)
   L-tryptophan + FADH2 + chloride + dioxygen -> 7-chloro-L-tryptophan + FAD + 2 H2O  (cytosol)
   Genes: (predicted_L_elsbetiae_contig1407_3036_1_vs_Ecto-sp6_S_contig2) or (predicted_M_clavaeformis_F_contig952_20837_1_vs_Ecto-sp6_S_contig2)

superpathway of sulfide oxidation (Acidithiobacillus ferrooxidans)
1. RXN-10851
   2 S-sulfanylglutathione + a reduced two electron carrier <-> bisorganyltrisulfane + hydrogen sulfide + an oxidized electron carrier  (cytosol)

L-dopa degradation
1. L-dopa O-methyltransferase (RXN-10870)
   S-adenosyl-L-methionine + L-dopa -> 3-O-methyldopa + S-adenosyl-L-homocysteine + H+  (cytosol)
   Genes: Ecto_sp6_S_contig37_10751_1

peptidoglycan biosynthesis III (mycobacteria)
1. RXN-11028
   UDP-N-acetyl-α-D-muramoyl-L-alanyl-γ-D-glutamyl-meso-2,6-diaminopimeloyl-D-alanyl-D-alanine + trans,octacis-decaprenyl phosphate -> Mur2Ac(oyl-L-Ala-γ-D-Glu-DAP-D-Ala-D-Ala)-PP-Dec + UMP  (cytosol)
   Genes: Ecto_sp6_S_contig37_10735_1